Clostridium_innocuum_HFG2 (aitorres2/Analysis-of-Metabolic-Interactions-in-a-Synthetic-Consortium-Including-Butyrogenic-Gut-Microbes): palmitate biosynthesis II (type II fatty acid synthase)
Organism: [Clostridium] innocuum
51 reactions and 6 genes.

1. Dodecanoyl-[acyl-carrier protein]:malonyl-CoA C-acyltransferase(decarboxylating, oxoacyl- and enoyl-reducing), EC 1.3.1.9
   H+ + NADH + (2E)-Dodecenoyl-[acp] -> NAD + Dodecanoyl-ACP  (cytosol)
   Genes: contig_8_70852_70085 or contig_46_42295_41393

2. dodecanoyl-[acyl-carrier-protein]:malonyl-[acyl-carrier-protein] C-acyltransferase (decarboxylating), EC 2.3.1.179, 2.3.1.41
   H+ + Dodecanoyl-ACP + Malonyl-acyl-carrierprotein- -> CO2 + 3-oxotetradecanoyl-acp + ACP  (cytosol)
   Genes: contig_8_70852_70085 or contig_46_38534_37311 or contig_46_43280_42312

3. Dodecanoyl-[acyl-carrier-protein] hydrolase, EC 3.1.2.21
   H2O + Dodecanoyl-ACP -> H+ + ACP + ddca  (cytosol)
   Genes: contig_11_17514_15490 or contig_46_144516_142135

4. (3R)-3-Hydroxybutanoyl-[acyl-carrier-protein] hydro-lyase, EC 4.2.1.59, 4.2.1.58, 4.2.1.60, 4.2.1.61
   (R)-3-Hydroxybutanoyl-[acyl-carrier protein] -> H2O + But-2-enoyl-[acyl-carrier protein]  (cytosol)

5. Butyryl-[acyl-carrier protein]:malonyl-CoA C-acyltransferase(decarboxylating, oxoacyl- and enoyl-reducing), EC 1.3.1.9
   H+ + NADH + But-2-enoyl-[acyl-carrier protein] -> NAD + Butyryl-ACP  (cytosol)
   Genes: contig_8_70852_70085 or contig_46_42295_41393

6. butyryl-[acyl-carrier protein]:malonyl-[acyl-carrier-protein] C-acyltransferase (decarboxylating), EC 2.3.1.179, 2.3.1.41
   H+ + Butyryl-ACP + Malonyl-acyl-carrierprotein- -> CO2 + 3-Oxohexanoyl-[acp] + ACP  (cytosol)
   Genes: contig_8_70852_70085 or contig_46_38534_37311 or contig_46_43280_42312

7. 3-hydroxyacyl-[acyl-carrier-protein] dehydratase (n-C4:0), EC 4.2.1.59, 4.2.1.58, 4.2.1.60, 4.2.1.61
   (R)-3-Hydroxyacyl-[acyl-carrier protein] <-> H2O + But-2-enoyl-[acyl-carrier protein]  (cytosol)

8. (3R)-3-Hydroxybutanoyl-[acyl-carrier-protein] hydro-lyase, EC 2.3.1.85, 2.3.1.86
   D-3-Hydroxyhexanoyl-[acp] <-> H2O + (2E)-Hexenoyl-[acp]  (cytosol)
   Genes: contig_8_70852_70085

9. Hexanoyl-[acyl-carrier protein]:malonyl-CoA C-acyltransferase(decarboxylating, oxoacyl- and enoyl-reducing), EC 1.3.1.9
   H+ + NADH + (2E)-Hexenoyl-[acp] -> NAD + Hexanoyl-ACP  (cytosol)
   Genes: contig_8_70852_70085 or contig_46_42295_41393

10. hexanoyl-[acyl-carrier protein]:malonyl-[acyl-carrier-protein] C-acyltransferase (decarboxylating), EC 2.3.1.179, 2.3.1.41
   H+ + Hexanoyl-ACP + Malonyl-acyl-carrierprotein- -> CO2 + 3-oxooctanoyl-acp + ACP  (cytosol)
   Genes: contig_8_70852_70085 or contig_46_38534_37311 or contig_46_43280_42312

11. (3R)-3-Hydroxypalmitoyl-[acyl-carrier-protein] hydro-lyase, EC 2.3.1.85, 2.3.1.86
   R-3-hydroxypalmitoyl-acyl-carrierprotein- <-> H2O + (2E)-Hexadecenoyl-[acp]  (cytosol)
   Genes: contig_8_70852_70085

12. Hexadecanoyl-[acyl-carrier protein]:malonyl-CoA C-acyltransferase(decarboxylating, oxoacyl- and enoyl-reducing), EC 1.3.1.9
   H+ + NADH + (2E)-Hexadecenoyl-[acp] -> NAD + hexadecanoyl-acp  (cytosol)
   Genes: contig_8_70852_70085 or contig_46_42295_41393

13. trans hexadecenoyl-[acp] reductase, EC 1.3.1.9
   H+ + NADH + (2E)-Hexadecenoyl-[acp] -> NAD + Palmitoyl-ACP  (cytosol)
   Genes: contig_46_42295_41393

14. 3-oxoacyl-[acyl-carrier-protein] synthase (n-C18:0), EC 2.3.1.179, 2.3.1.41
   H+ + Malonyl-acyl-carrierprotein- + Palmitoyl-ACP -> CO2 + ACP + 3-Oxooctadecanoyl-[acyl-carrier protein]  (cytosol)
   Genes: contig_46_38534_37311

15. (3R)-3-Hydroxybutanoyl-[acyl-carrier-protein] hydro-lyase, EC 2.3.1.85, 2.3.1.86
   (R)-3-Hydroxydecanoyl-[acyl-carrier protein] <-> H2O + (2E)-Decenoyl-[acp]  (cytosol)
   Genes: contig_8_70852_70085

16. Decanoyl-[acyl-carrier protein]:malonyl-CoA C-acyltransferase(decarboxylating, oxoacyl- and enoyl-reducing), EC 1.3.1.9
   H+ + NADH + (2E)-Decenoyl-[acp] -> NAD + Decanoyl-ACP  (cytosol)
   Genes: contig_8_70852_70085 or contig_46_42295_41393

17. Decanoyl-[acyl-carrier protein]:malonyl-[acyl-carrier-protein] C-acyltransferase (decarboxylating), EC 2.3.1.179, 2.3.1.41
   H+ + Decanoyl-ACP + Malonyl-acyl-carrierprotein- -> CO2 + 3-oxododecanoyl-acp + ACP  (cytosol)
   Genes: contig_8_70852_70085 or contig_46_38534_37311 or contig_46_43280_42312

18. fatty-acyl-ACP hydrolase, EC 3.1.2.14
   H2O + Decanoyl-ACP -> H+ + ACP + Decanoate  (cytosol)

19. (3R)-3-Hydroxybutanoyl-[acyl-carrier-protein] hydro-lyase, EC 2.3.1.85, 2.3.1.86
   (R)-3-Hydroxyoctanoyl-[acyl-carrier protein] -> H2O + (2E)-Octenoyl-[acp]  (cytosol)
   Genes: contig_8_70852_70085

20. Octanoyl-[acyl-carrier protein]:malonyl-CoA C-acyltransferase(decarboxylating, oxoacyl- and enoyl-reducing), EC 1.3.1.9
   H+ + NADH + (2E)-Octenoyl-[acp] -> NAD + Octanoyl-ACP  (cytosol)
   Genes: contig_8_70852_70085 or contig_46_42295_41393

21. Octanoyl-[acyl-carrier protein]:malonyl-[acyl-carrier-protein] C-acyltransferase (decarboxylating), EC 2.3.1.179, 2.3.1.41
   H+ + Octanoyl-ACP + Malonyl-acyl-carrierprotein- -> CO2 + 3-oxodecanoyl-acp + ACP  (cytosol)
   Genes: contig_8_70852_70085 or contig_46_38534_37311 or contig_46_43280_42312

22. fatty-acyl-ACP hydrolase, EC 3.1.2.14
   H2O + Octanoyl-ACP -> H+ + ACP + octanoate  (cytosol)

23. (3R)-3-Hydroxypalmitoyl-[acyl-carrier-protein] hydro-lyase, EC 2.3.1.85, 2.3.1.86
   HMA <-> H2O + (2E)-Tetradecenoyl-[acp]  (cytosol)
   Genes: contig_8_70852_70085

24. Tetradecanoyl-[acyl-carrier protein]:malonyl-CoA C-acyltransferase(decarboxylating, oxoacyl- and enoyl-reducing), EC 1.3.1.9
   H+ + NADH + (2E)-Tetradecenoyl-[acp] -> NAD + Myristoyl-ACP  (cytosol)
   Genes: contig_8_70852_70085 or contig_46_42295_41393

25. Tetradecanoyl-[acyl-carrier protein]:malonyl-[acyl-carrier-protein] C-acyltransferase (decarboxylating), EC 2.3.1.179, 2.3.1.41
   H+ + Myristoyl-ACP + Malonyl-acyl-carrierprotein- -> CO2 + 3-oxohexadecanoyl-acp + ACP  (cytosol)
   Genes: contig_8_70852_70085 or contig_46_38534_37311 or contig_46_43280_42312

26. fatty-acyl-ACP hydrolase, EC 3.1.2.14
   H2O + Myristoyl-ACP -> H+ + ACP + Myristic acid  (cytosol)

27. acyl-[acyl-carrier-protein]:NAD+ oxidoreductase, EC 1.3.1.9
   H+ + NADH + trans-2,3-Dehydroacyl-[acyl-carrier protein] -> NAD + Acyl-[acyl-carrier protein]  (cytosol)
   Genes: contig_46_42295_41393

28. (3R)-3-Hydroxypalmitoyl-[acyl-carrier protein] hydro-lyase, EC 4.2.1.59, 4.2.1.58, 4.2.1.60, 4.2.1.61
   R-3-hydroxypalmitoyl-acyl-carrierprotein- <-> H2O + 2-Hexadecenoyl-[acyl-carrier protein]  (cytosol)

29. rxn07579, EC 1.3.1.9
   H+ + NADH + (2E)-Octadecenoyl-[acp] -> NAD + Stearoyl-[acyl-carrier protein]  (cytosol)
   Genes: contig_46_42295_41393

30. RXN-9548, EC 3.1.2.14
   H2O + Stearoyl-[acyl-carrier protein] -> H+ + ACP + ocdca  (cytosol)

31. 3-hydroxyacyl-[acyl-carrier-protein] dehydratase (n-C12:1), EC 4.2.1.59, 4.2.1.58, 4.2.1.60, 4.2.1.61
   (R)-3-hydroxy-cis-dodec-5-enoyl-[acyl-carrier protein] -> H2O + trans-3-cis-5-dodecenoyl-[acyl-carrier protein]  (cytosol)

32. enoyl-[acyl-carrier-protein] reductase (NADH) (n-C12:1), EC 1.3.1.9
   H+ + NADH + trans-3-cis-5-dodecenoyl-[acyl-carrier protein] <-> NAD + cis-dodec-5-enoyl-[acyl-carrier protein]  (cytosol)
   Genes: contig_46_42295_41393

33. 3-oxoacyl-[acyl-carrier-protein] synthase (n-C14:1), EC 2.3.1.179, 2.3.1.41
   H+ + Malonyl-acyl-carrierprotein- + cis-dodec-5-enoyl-[acyl-carrier protein] -> CO2 + ACP + 3-oxo-cis-myristol-7-eoyl-[acyl-carrier protein]  (cytosol)
   Genes: contig_46_38534_37311

34. 3-hydroxyacyl-[acyl-carrier-protein] dehydratase (n-C14:1), EC 4.2.1.59, 4.2.1.58, 4.2.1.60, 4.2.1.61
   (R)-3-hydroxy-cis-myristol-7-eoyl-[acyl-carrier protein] -> H2O + trans-3-cis-7-myristoleoyl-[acyl-carrier protein]  (cytosol)

35. enoyl-[acyl-carrier-protein] reductase (NADH) (n-C14:1), EC 1.3.1.9
   H+ + NADH + trans-3-cis-7-myristoleoyl-[acyl-carrier protein] <-> NAD + Tetradecenoyl-ACP  (cytosol)
   Genes: contig_46_42295_41393

36. 3-oxoacyl-[acyl-carrier-protein] synthase (n-C16:1), EC 2.3.1.179, 2.3.1.41
   H+ + Malonyl-acyl-carrierprotein- + Tetradecenoyl-ACP -> CO2 + ACP + 3-oxo-cis-palm-9-eoyl-[acyl-carrier protein]  (cytosol)
   Genes: contig_46_38534_37311

37. 3-hydroxyacyl-[acyl-carrier-protein] dehydratase (n-C16:1), EC 4.2.1.59, 4.2.1.58, 4.2.1.60, 4.2.1.61
   (R)-3-hydroxy-cis-palm-9-eoyl-[acyl-carrier protein] -> H2O + trans-3-cis-9-palmitoleoyl-[acyl-carrier protein]  (cytosol)

38. enoyl-[acyl-carrier-protein] reductase (NADH) (n-C16:1), EC 1.3.1.9
   H+ + NADH + trans-3-cis-9-palmitoleoyl-[acyl-carrier protein] <-> NAD + Hexadecenoyl-ACP  (cytosol)
   Genes: contig_46_42295_41393

39. 3-oxoacyl-[acyl-carrier-protein] synthase (n-C18:1), EC 2.3.1.179, 2.3.1.41
   H+ + Malonyl-acyl-carrierprotein- + Hexadecenoyl-ACP -> CO2 + ACP + 3-oxo-cis-vacc-11-enoyl-[acyl-carrier protein]  (cytosol)
   Genes: contig_46_38534_37311

40. 3-hydroxyacyl-[acyl-carrier-protein] dehydratase (n-C18:0), EC 4.2.1.59, 4.2.1.58, 4.2.1.60, 4.2.1.61
   R-3-Hydroxyoctadecanoyl-acyl-carrierprotein- -> H2O + trans-octadec-2-enoyl-[acyl-carrier protein]  (cytosol)

41. 3-hydroxyacyl-[acyl-carrier-protein] dehydratase (n-C18:1), EC 4.2.1.59, 4.2.1.58, 4.2.1.60, 4.2.1.61
   (R)-3-hydroxy-cis-vacc-11-enoyl-[acyl-carrier protein] -> H2O + trans-3-cis-11-vacceoyl-[acyl-carrier protein]  (cytosol)

42. enoyl-[acyl-carrier-protein] reductase (NADH) (n-C18:1), EC 1.3.1.9
   H+ + NADH + trans-3-cis-11-vacceoyl-[acyl-carrier protein] <-> NAD + Octadecenoyl-ACP  (cytosol)
   Genes: contig_46_42295_41393

43. 3-oxoacyl-[acyl-carrier-protein] synthase (n-C12:1), EC 2.3.1.179, 2.3.1.41
   H+ + Malonyl-acyl-carrierprotein- + cis-dec-3-enoyl-[acyl-carrier protein] -> CO2 + ACP + 3-oxo-cis-dodec-5-enoyl-[acyl-carrier protein]  (cytosol)
   Genes: contig_46_38534_37311

44. fatty-acyl-ACP hydrolase, EC 3.1.2.14
   H2O + Octadecanoyl-ACP -> H+ + ACP + ocdca  (cytosol)

45. b-ketoacyl synthetase (Iso-C14:0), EC 2.3.1.179, 2.3.1.41
   12 H+ + 8 NADPH + 4 Malonyl-acyl-carrierprotein- + Iso-C6:0 ACP -> 4 H2O + 4 CO2 + 8 NADP + 4 ACP + Iso-C14:0 ACP  (cytosol)
   Genes: contig_46_38534_37311

46. b-ketoacyl synthetase (Iso-C15:0), EC 2.3.1.179, 2.3.1.41
   12 H+ + 8 NADPH + 4 Malonyl-acyl-carrierprotein- + Iso-C7:0 ACP -> 4 H2O + 4 CO2 + 8 NADP + 4 ACP + iso-C15:0 ACP  (cytosol)
   Genes: contig_46_38534_37311

47. b-ketoacyl synthetase (C15:0), EC 2.3.1.179, 2.3.1.41
   15 H+ + 10 NADPH + 5 Malonyl-acyl-carrierprotein- + Fatty Acid (n-C5:0 ACP) -> 5 H2O + 5 CO2 + 10 NADP + 5 ACP + pentadecanoyl-ACP (n-C15:0ACP)  (cytosol)
   Genes: contig_46_38534_37311

48. b-ketoacyl synthetase (Iso-C16:0), EC 2.3.1.179, 2.3.1.41
   15 H+ + 10 NADPH + 5 Malonyl-acyl-carrierprotein- + Iso-C6:0 ACP -> 5 H2O + 5 CO2 + 10 NADP + 5 ACP + Iso-C16:0 ACP  (cytosol)
   Genes: contig_46_38534_37311

49. b-ketoacyl synthetase (C17:0), EC 2.3.1.179, 2.3.1.41
   18 H+ + 12 NADPH + 6 Malonyl-acyl-carrierprotein- + Fatty Acid (n-C5:0 ACP) -> 6 H2O + 6 CO2 + 12 NADP + 6 ACP + heptadecanoyl-ACP (n-C17:0ACP)  (cytosol)
   Genes: contig_46_38534_37311

50. MALONYL-ACPDECARBOX-RXN, EC 2.3.1.179, 2.3.1.41
   H+ + Malonyl-acyl-carrierprotein- -> CO2 + Acetyl-ACP  (cytosol)
   Genes: contig_46_38534_37311

51. Acyl-[acyl-carrier-protein]:malonyl-[acyl-carrier-protein] C-acyltransferase (decarboxylating), EC 2.3.1.179, 2.3.1.41
   H+ + Malonyl-acyl-carrierprotein- + Acetyl-ACP -> CO2 + Acetoacetyl-ACP + ACP  (cytosol)
   Genes: contig_8_70852_70085 or contig_46_38534_37311 or contig_46_43280_42312

Genes: contig_8_70852_70085, contig_46_42295_41393, contig_46_38534_37311, contig_46_43280_42312, contig_11_17514_15490, contig_46_144516_142135